Lysine biosynthesis in Gardnerella vaginalis 75712
Subsystem of 698951.3 (emmamglass/bacterialvaginosis_interactions), a genome-scale metabolic model of Gardnerella vaginalis 75712. It holds 3 reactions and 6 genes.
The model file names no subsystems; reactions are grouped by the subsystem or pathway that their identifiers have in BiGG, VMH, KEGG or MetaCyc, so a group may be only a fragment of its pathway.
Gene identifiers with a prefix, such as sgo:SGO_0459, appear to be sequence matches in KEGG and can belong to other species.

reaction | equation | compartment | EC | gene rule | PMID
N-Succinyl-LL-2,6-diaminoheptanedioate amidohydrolase | N-Succinyl-L-2,6-diaminopimelate + H2O <-> Succinate + LL-2,6-Diaminopimelate | cytosol | 3.5.1.18 | sgo:SGO_0459 | -
Udp-N-Acetylmuramoyl-L-Alanyl-D-Glutamate:(L)-Meso-2,6-Diaminoheptanedioate Gamma-Ligase (Adp-Forming) | meso-2,6-Diaminopimelate + ATP + UDP-N-acetylmuramoyl-L-alanyl-D-glutamate -> UDP-N-acetylmuramoyl-L-alanyl-D-gamma-glutamyl-meso-2-6-diaminopimelate + ADP + Phosphate + H+ | cytosol | 6.3.2.13 | sanw:G7063_06460 or smur:BWP33_05770 or bad:BAD_1085 | -
UDP-N-acetylmuramoyl-L-alanyl-D-glutamyl-meso-2,6-diaminopimeloyl-D-alanyl-D-alanine synthetase | Ala-Ala + ATP + UDP-N-acetylmuramoyl-L-alanyl-D-gamma-glutamyl-meso-2-6-diaminopimelate <-> ADP + Phosphate + H+ + UDP-N-acetylmuramoyl-L-alanyl-D-glutamyl-6-carboxy-L-lysyl-D-alanyl- D-alanine | cytosol | 6.3.2.10, 6.3.2.15 | slac:SKTS_14590 or gvh:HMPREF9231_1087 | -

Genes: sgo:SGO_0459, sanw:G7063_06460, smur:BWP33_05770, bad:BAD_1085, slac:SKTS_14590, gvh:HMPREF9231_1087